One subsystem of output (mishakula-group/BioEMMA_article), a genome-scale metabolic model of an organism or community that the file does not name: 4 reactions and 4 genes.

1. 1,2-Ethanediol:NAD+ oxidoreductase, EC 1.1.1.77
   NAD + 1,2-Ethanediol <-> H+ + NADH + Glycolaldehyde  (cytosol)
   Genes: BJKHBEAE_00851 or BJKHBEAE_01254 or BJKHBEAE_01515 or BJKHBEAE_02963

2. Propane-1,2-diol:NAD+ oxidoreductase, EC 1.1.1.77
   NAD + 1,2-Propanediol <-> H+ + NADH + L-Lactaldehyde  (cytosol)
   Genes: BJKHBEAE_00851 or BJKHBEAE_01254 or BJKHBEAE_01515 or BJKHBEAE_02963

3. (S)-Propane-1,2-diol:NAD+ oxidoreductase, EC 1.1.1.77
   NAD + (2S)-propane-1,2-diol <-> H+ + NADH + L-Lactaldehyde  (cytosol)
   Genes: BJKHBEAE_00851 or BJKHBEAE_01254 or BJKHBEAE_01515 or BJKHBEAE_02963

4. (R)-Propane-1,2-diol:NAD+ oxidoreductase, EC 1.1.1.77
   NAD + (R)-1,2-Propanediol <-> H+ + NADH + D-Lactaldehyde  (cytosol)
   Genes: BJKHBEAE_00851 or BJKHBEAE_01254 or BJKHBEAE_01515 or BJKHBEAE_02963

Subsystem: FUCDEGRA-NP